Path2Models BMID000000141245: Reactions with no subsystem (part 2 of 3)
Organism: Acidilobus saccharovorans (strain DSM 16705 / VKM B-2471 / 345-15)
390 reactions and 231 genes.

reaction | equation | compartment | EC | gene rule | PMID
MNXR19372_i | CoA + a ribosomal protein-N-acetyl-L-alanine ⇌ acetyl-CoA(4-) + a ribosomal protein-L-alanine | intracellular | 2.3.1.128 | MetaCyc_GH9G_288_MONOMER | -
MNXR2041_i | diphosphate(3-) + AMP + octanoyl-CoA(4-) ⇌ CoA + ATP + octanoate | intracellular | 6.2.1.2, 6.2.1.3 | MetaCyc_GH9G_531_MONOMER or MetaCyc_GH9G_955_MONOMER or MetaCyc_GH9G_1028_MONOMER | -
MNXR23378_i | H(+) + NADH(2-) + a [glycine-cleavage complex H protein] N6-lipoyl-L-lysine ⇌ a [glycine-cleavage complex H protein] N6-dihydrolipoyl-L-lysine + NAD(+) | intracellular | 1.8.1.4 | - | -
MNXR20390_i | a [glycine-cleavage complex H protein] N6-aminomethyldihydrolipoyl-L-lysine + (6S)-5,6,7,8-tetrahydrofolate ⇌ a [glycine-cleavage complex H protein] N6-dihydrolipoyl-L-lysine + NH4(+) + (6R)-5,10-methylenetetrahydrofolate | intracellular | 2.1.2.10 | MetaCyc_GH9G_590_MONOMER | -
MNXR18591_i: R09093 | (6R)-5,10-methylenetetrahydrofolate + H2O ⇌ formaldehyde + (6S)-5,6,7,8-tetrahydrofolate | intracellular | - | - | -
MNXR37222_i | 4 H(+) + H2O + 4 porphobilinogen(1-) ⇌ 4 H(+) + 4 NH4(+) + hydroxymethylbilane | intracellular | 2.5.1.61 | MetaCyc_GH9G_1247_MONOMER | -
MNXR32575_i | H2O + uroporphyrinogen III(8-) ⇌ hydroxymethylbilane | intracellular | 4.2.1.75 | MetaCyc_GH9G_1245_MONOMER | -
MNXR22917_i | H(+) + NADH(2-) + a [2-oxoglutarate dehydrogenase E2 protein] N6-lipoyl-L-lysine ⇌ a [2-oxoglutarate dehydrogenase E2 protein] N6-dihydrolipoyl-L-lysine + NAD(+) | intracellular | 1.8.1.4 | - | -
MNXR63852_i | H(+) + a [2-oxoglutarate dehydrogenase E2 protein] N6-dihydrolipoyl-L-lysine + succinyl-CoA ⇌ CoA + a [2-oxoglutarate dehydrogenase E2 protein] N6-S-succinyldihydrolipoyl-L-lysine | intracellular | 2.3.1.61 | - | -
MNXR19607_i | 2 H(+) + a [2-oxoglutarate dehydrogenase E2 protein] N6-lipoyl-L-lysine + 2-oxoglutarate ⇌ a [2-oxoglutarate dehydrogenase E2 protein] N6-S-succinyldihydrolipoyl-L-lysine + CO(2) | intracellular | 1.2.4.2 | - | -
MNXR63219_i | H(+) + a 2(R)-hydroperoxy fatty acid ⇌ CO(2) + H2O + fatty aldehyde | intracellular | - | - | -
MNXR55224_i | H(+) + 1,4-dihydroxy-2-naphthoate + all-trans-Octaprenyl diphosphate ⇌ diphosphate(3-) + CO(2) + 2-demethylmenaquinol-8 | intracellular | 2.5.1.74 | MetaCyc_GH9G_251_MONOMER or MetaCyc_GH9G_654_MONOMER or MetaCyc_GH9G_1437_MONOMER | -
MNXR8335_i: 1-Carboxyvinyl carboxyphosphonate phosphorylmutase (decarboxylating) | H(+) + 1-carboxylatovinyl carboxylatophosphonate(3-) ⇌ CO(2) + 3-[hydroxy(oxido)phosphoranyl]pyruvate(2-) | intracellular | 2.7.8.23 | MetaCyc_GH9G_1232_MONOMER | -
MNXR7128_i: acetone:carbon-dioxide ligase (AMP-forming) | 3 H(+) + AMP + acetoacetate + 2 phosphate ⇌ CO(2) + 2 H2O + ATP + acetone | intracellular | 6.4.1.6 | MetaCyc_GH9G_655_MONOMER or MetaCyc_GH9G_656_MONOMER | -
MNXR62141_i | H(+) + (R)-5-phosphonatomevalonate(3-) ⇌ isopentenyl phosphate + CO(2) + H2O | intracellular | - | - | -
MNXR24112_i | H(+) + pyruvate + a [pyruvate dehydrogenase E2 protein] N6-lipoyl-L-lysine ⇌ CO(2) + a [pyruvate dehydrogenase E2 protein] N6-S-acetyldihydrolipoyl-L-lysine | intracellular | 1.2.4.1 | - | -
MNXR62612_i | Thiamine diphosphate + a [pyruvate dehydrogenase E2 protein] N6-S-acetyldihydrolipoyl-L-lysine ⇌ a [pyruvate dehydrogenase E2 protein] N6-lipoyl-L-lysine + 2-Hydroxyethyl-ThPP | intracellular | - | - | -
MNXR20389_i | glycine + a [glycine-cleavage complex H protein] N6-lipoyl-L-lysine ⇌ a [glycine-cleavage complex H protein] N6-aminomethyldihydrolipoyl-L-lysine + CO(2) | intracellular | 1.4.4.2 | - | -
MNXR8401_i: 3-(indol-3-yl)pyruvate:ferredoxin oxidoreductase (decarboxylating,CoA-indole-acetylating) | CO(2) + reduced ferredoxin + indol-3-ylacetyl-CoA(4-) ⇌ CoA + oxidized ferredoxin + 3-(indol-3-yl)pyruvate | intracellular | 1.2.7.8 | MetaCyc_GH9G_632_MONOMER or MetaCyc_GH9G_633_MONOMER | -
MNXR3069_i | D-threo-isocitrate(3-) + NADP(+) ⇌ CO(2) + 2-oxoglutarate + NADPH | intracellular | 1.1.1.42 | MetaCyc_GH9G_841_MONOMER | -
MNXR22988_i | diphosphate(3-) + AMP + acyl-CoA ⇌ CoA + ATP + oleate | intracellular | 6.2.1.3 | MetaCyc_GH9G_531_MONOMER or MetaCyc_GH9G_955_MONOMER or MetaCyc_GH9G_1028_MONOMER | -
MNXR2010_i | diphosphate(3-) + AMP + oleoyl-CoA(4-) ⇌ CoA + ATP + oleate | intracellular | 6.2.1.3 | MetaCyc_GH9G_531_MONOMER or MetaCyc_GH9G_955_MONOMER or MetaCyc_GH9G_1028_MONOMER | -
MNXR24844_i | ATP + a tRNA precursor + 2 CTP(3-) ⇌ 3 diphosphate(3-) + a tRNA containing a 3' CCA end | intracellular | 2.7.7.72 | MetaCyc_GH9G_1163_MONOMER | -
MNXR63392_i | Dimethylallyl diphosphate + 3-methyl-1-(2,4,6-trihydroxyphenyl)butan-1-one ⇌ H(+) + 4-prenylphlorisovalerophenone + diphosphate(3-) | intracellular | 2.5.1.- | MetaCyc_GH9G_874_MONOMER | -
MNXR63391_i | diphosphate(3-) + diprenylphlorisovalerophenone ⇌ 4-prenylphlorisovalerophenone + Dimethylallyl diphosphate | intracellular | 2.5.1.- | MetaCyc_GH9G_874_MONOMER | -
MNXR63394_i | diphosphate(3-) + diprenylphlorisobutyrophenone ⇌ 4-prenylphlorisobutyrophenone + Dimethylallyl diphosphate | intracellular | 2.5.1.- | MetaCyc_GH9G_874_MONOMER | -
MNXR64141_i | diphosphate(3-) + AMP + a 3-methyl-branched 2,3,4-saturated fatty acyl-CoA ⇌ CoA + ATP + a 3-methyl-branched 2,3,4-saturated fatty acid | intracellular | 6.2.1.- | MetaCyc_GH9G_531_MONOMER or MetaCyc_GH9G_955_MONOMER or MetaCyc_GH9G_1028_MONOMER | -
MNXR4373_i: diphosphate phosphohydrolase | H(+) + 2 phosphate ⇌ diphosphate(3-) + H2O | intracellular | 3.6.1.1 | MetaCyc_GH9G_1044_MONOMER | -
MNXR59141_i: Deoxynucleoside triphosphate:DNA deoxynucleotidyltransferase | 2'-deoxyribonucleoside triphosphate + DNA ⇌ diphosphate(3-) + DNA | intracellular | 2.7.7.31, 2.7.7.49, 2.7.7.7 | MetaCyc_GH9G_133_MONOMER or MetaCyc_GH9G_912_MONOMER or MetaCyc_GH9G_1399_MONOMER | -
MNXR61655_i | H2O + a RNA-DNA hybrid ⇌ DNA + a nucleoside monophosphate | intracellular | 3.1.26.4 | MetaCyc_GH9G_498_MONOMER | -
MNXR36394_i: 5'-ribonucleotide phosphohydrolase | H2O + a nucleoside monophosphate ⇌ ribonucleoside + phosphate | intracellular | 3.1.3.31, 3.1.3.5 | MetaCyc_GH9G_1299_MONOMER | -
MNXR62054_i | H2O + a dinucleotide (nucleic acid) ⇌ 2 H(+) + 2 a nucleoside monophosphate | intracellular | 3.6.1.9 | MetaCyc_GH9G_73_MONOMER or MetaCyc_GH9G_90_MONOMER or MetaCyc_GH9G_487_MONOMER | -
MNXR61647_i | H2O + DNA ⇌ a 5'-phospho terminated DNA + a 3'-hydroxy terminated DNA | intracellular | 3.1.21.7 | MetaCyc_GH9G_981_MONOMER | -
MNXR2015_i | diphosphate(3-) + AMP + linoleoyl-CoA(4-) ⇌ CoA + linoleate + ATP | intracellular | 6.2.1.3 | MetaCyc_GH9G_531_MONOMER or MetaCyc_GH9G_955_MONOMER or MetaCyc_GH9G_1028_MONOMER | -
RXN66-483 | a 2-methyl branched 2,3,4-saturated fatty acid: + CoA + ATP ⇌ a 2-methyl branched 2,3,4-saturated fatty acyl-CoA: + diphosphate(3-) + AMP | intracellular | - | MetaCyc_GH9G_531_MONOMER or MetaCyc_GH9G_955_MONOMER or MetaCyc_GH9G_1028_MONOMER | -
MNXR62670_i | 2 H(+) + 3-oxocholest-4-en-26-oate + CoA + ATP ⇌ diphosphate(3-) + AMP + 3-oxocholest-4-en-26-oyl-CoA | intracellular | 6.2.1.3 | MetaCyc_GH9G_531_MONOMER or MetaCyc_GH9G_955_MONOMER or MetaCyc_GH9G_1028_MONOMER | -
MNXR1994_i | caprate + CoA + ATP ⇌ diphosphate(3-) + AMP + decanoyl-CoA | intracellular | 6.2.1.3 | MetaCyc_GH9G_531_MONOMER or MetaCyc_GH9G_955_MONOMER or MetaCyc_GH9G_1028_MONOMER | -
MNXR63112_i | an oxidized electron-transfer flavoprotein + decanoyl-CoA ⇌ a reduced electron-transfer flavoprotein + trans-dec-2-enoyl-CoA | intracellular | 1.3.8.7 | MetaCyc_GH9G_158_MONOMER or MetaCyc_GH9G_603_MONOMER or MetaCyc_GH9G_1076_MONOMER or MetaCyc_GH9G_1276_MONOMER | -
MNXR62459_i | an oxidized electron-transfer flavoprotein + a medium-chain 2,3,4-saturated fatty acyl CoA ⇌ a reduced electron-transfer flavoprotein + a medium-chain trans-2,3-dehydroacyl-CoA | intracellular | 1.3.8.7 | MetaCyc_GH9G_158_MONOMER or MetaCyc_GH9G_603_MONOMER or MetaCyc_GH9G_1076_MONOMER or MetaCyc_GH9G_1276_MONOMER | -
MNXR61857_i | an oxidized electron-transfer flavoprotein + a 2,3,4-saturated fatty acyl CoA ⇌ a reduced electron-transfer flavoprotein + a trans-2-enoyl-CoA | intracellular | 1.3.8.- | MetaCyc_GH9G_158_MONOMER or MetaCyc_GH9G_603_MONOMER or MetaCyc_GH9G_1076_MONOMER or MetaCyc_GH9G_1276_MONOMER | -
MNXR62726_i | diphosphate(3-) + AMP + eicosapentaenoyl-CoA ⇌ CoA + all-cis-5,8,11,14,17-icosapentaenoate + ATP | intracellular | 6.2.1.3 | MetaCyc_GH9G_531_MONOMER or MetaCyc_GH9G_955_MONOMER or MetaCyc_GH9G_1028_MONOMER | -
MNXR22341_i | diphosphate(3-) + AMP + 3-[(3aS,4S,7aS)-7a-methyl-1,5-dioxo-octahydro-1H-inden-4-yl]propanoyl-CoA ⇌ CoA + ATP + 9,17-dioxo-1,2,3,4,10,19-hexanorandrostan-5-oate | intracellular | 6.2.1.3 | MetaCyc_GH9G_531_MONOMER or MetaCyc_GH9G_955_MONOMER or MetaCyc_GH9G_1028_MONOMER | -
MNXR55347_i | diphosphate(3-) + AMP + α-linolenoyl-CoA ⇌ CoA + ATP + alpha-linolenate | intracellular | 6.2.1.3 | MetaCyc_GH9G_531_MONOMER or MetaCyc_GH9G_955_MONOMER or MetaCyc_GH9G_1028_MONOMER | -
RXN66-484 | pristanate + CoA + ATP ⇌ pristanoyl-CoA + diphosphate(3-) + AMP | intracellular | - | MetaCyc_GH9G_531_MONOMER or MetaCyc_GH9G_955_MONOMER or MetaCyc_GH9G_1028_MONOMER | -
MNXR63860_i | H(+) + MoO2-molybdopterin cofactor + GTP ⇌ diphosphate(3-) + Mo(VI)-molybdopterin guanine dinucleotide | intracellular | 2.7.7.77 | MetaCyc_GH9G_1444_MONOMER | -
MNXR55232_i | 2-Amino-4-hydroxy-6-hydroxymethyl-7,8-dihydropteridine diphosphate + 4-(β-D-ribofuranosyl)aminobenzene-5'-phosphate ⇌ 2 H(+) + diphosphate(3-) + 7,8-H2pterin-6-yl-methyl-4-(β-D-ribofuranosyl)aminobenzene 5'-phosphate | intracellular | - | MetaCyc_GH9G_1298_MONOMER or MetaCyc_GH9G_1535_MONOMER | -
MNXR64146_i | diphosphate(3-) + AMP + a (R)-2-hydroxy straight chain 2,3,4-saturated fatty acyl CoA ⇌ CoA + ATP + a (R)-2-hydroxy straight chain 2,3,4-saturated fatty acid | intracellular | 6.2.1.- | - | -
MNXR20777_i | diphosphate(3-) + Cyclic-Phosphate-Terminated-RNAs + AMP ⇌ 3-Prime-Phosphate-Terminated-RNAs + ATP | intracellular | 6.5.1.4 | MetaCyc_GH9G_847_MONOMER | -
MNXR61937_i | diphosphate(3-) + AMP + deoxyribonucleotide ⇌ deoxyribonucleotide + ATP + (deoxynucleotides)(m) | intracellular | 6.5.1.1 | MetaCyc_GH9G_1227_MONOMER | -
RXN66-480 | phytenate: C20H37O2 + ATP + CoA ⇌ phytenoyl-CoA: C41H68N7O17P3S + AMP + diphosphate(3-) | intracellular | - | MetaCyc_GH9G_531_MONOMER or MetaCyc_GH9G_955_MONOMER or MetaCyc_GH9G_1028_MONOMER | -
MNXR20707_i | diphosphate(3-) + AMP + 3-phenylpropionyl-CoA ⇌ CoA + 3-phenylpropionate + ATP | intracellular | - | - | -
MNXR14612_i | diphosphate(3-) + RNA ⇌ RNA + ribonucleoside triphosphate | intracellular | 2.7.7.48, 2.7.7.6 | MetaCyc_GH9G_445_MONOMER or MetaCyc_GH9G_442_MONOMER or MetaCyc_GH9G_474_MONOMER or MetaCyc_GH9G_1035_MONOMER or MetaCyc_GH9G_1039_MONOMER or MetaCyc_GH9G_1104_MONOMER or MetaCyc_GH9G_1215_MONOMER or MetaCyc_GH9G_1216_MONOMER or MetaCyc_GH9G_1217_MONOMER or MetaCyc_GH9G_1218_MONOMER or MetaCyc_GH9G_1240_MONOMER | -
MNXR8314_i: ATP:nucleoside-diphosphate phosphotransferase | H(+) + ATP + ribonucleoside diphosphate ⇌ ribonucleoside triphosphate + ADP | intracellular | 2.7.4.6 | MetaCyc_GH9G_1129_MONOMER | -
MNXR6657_i: NTP phosphohydrolase | H2O + ribonucleoside triphosphate ⇌ 2 H(+) + ribonucleoside diphosphate + phosphate | intracellular | 3.6.1.15, 3.6.4.13 | MetaCyc_GH9G_609_MONOMER | -
MNXR57105_i | H(+) + alpha-D-hexose 1-phosphate(2-) + ribonucleoside diphosphate ⇌ a nucleotide diphosphate-aldose + phosphate | intracellular | 2.7.7.37 | MetaCyc_GH9G_374_MONOMER or MetaCyc_GH9G_1131_MONOMER | -
MNXR55353_i | diphosphate(3-) + (Z)-15-tetracosenoyl-CoA + AMP ⇌ CoA + ATP + nervonate | intracellular | 6.2.1.3 | MetaCyc_GH9G_531_MONOMER or MetaCyc_GH9G_955_MONOMER or MetaCyc_GH9G_1028_MONOMER | -
MNXR20176_i | a biotinylated [BCCP monomer] + diphosphate(3-) + AMP ⇌ a [biotin-carboxyl-carrier protein monomer] + ATP + biotin | intracellular | 6.3.4.15 | MetaCyc_GH9G_569_MONOMER | -
MNXR62045_i | 5 H(+) + NADH(2-) + L-glutamine residue ⇌ 4 H(+) + an ubiquinol + NAD(+) | intracellular | 1.6.5.3 | MetaCyc_GH9G_390_MONOMER or MetaCyc_GH9G_391_MONOMER | -
MNXR61961_i | beta-D-glucose + L-glutamine residue ⇌ an ubiquinol + D-glucono-1,5-lactone | intracellular | 1.1.5.2 | MetaCyc_GH9G_1534_MONOMER | -
MNXR63948_i | (S)-dihydroorotate + L-glutamine residue ⇌ an ubiquinol + orotate | intracellular | 1.3.5.2, 1.3.99.11 | MetaCyc_GH9G_998_MONOMER | -
MNXR64189_i | succinate(2-) + L-glutamine residue ⇌ an ubiquinol + fumarate(2-) | intracellular | 1.3.5.1 | MetaCyc_GH9G_1491_MONOMER | -
MNXR63912_i | H(+) + NADH(2-) + L-glutamine residue ⇌ an ubiquinol + NAD(+) | intracellular | 1.6.5.3, 1.6.5.9 | MetaCyc_GH9G_390_MONOMER or MetaCyc_GH9G_391_MONOMER | -
MNXR37519_i | preQ0 at position 15 of an archaeal tRNA + H2O + L-glutamine zwitterion ⇌ archaeosine at position 15 of an archaeal tRNA + L-glutamate | intracellular | 2.6.1.- | - | -
MNXR63001_i | L-glutamate + N-acetylglutaminylglutamine amide ⇌ L-glutamine zwitterion + N-acetylglutaminylglutamine | intracellular | - | MetaCyc_GH9G_738_MONOMER | -
MNXR9218_i | 2 H(+) + S-adenosyl-L-homocysteine + cobalt-precorrin-6A ⇌ S-adenosyl-L-methionine + cobalt-precorrin-5B | intracellular | 2.1.1.195 | - | -
MNXR9226_i | H2O + cobalt-precorrin-5A ⇌ H(+) + cobalt-precorrin-5B + acetaldehyde | intracellular | 3.7.1.12 | - | -
MNXR49917_i | S-adenosyl-L-methionine + a reduced flavodoxin + a [formate C acetyltransferase]-glycine ⇌ a [formate C acetyltransferase]-glycin -2-yl radical + a flavodoxin semiquinone + 5'-deoxyadenosine + L-methionine zwitterion | intracellular | 1.97.1.4 | MetaCyc_GH9G_1142_MONOMER | -
MNXR61744_i | H2O + a protein with N-terminal methionine ⇌ L-methionine zwitterion + a peptide | intracellular | 3.4.11.18 | MetaCyc_GH9G_461_MONOMER | -
MNXR61809_i | H2O + a O-sialoglycoprotein ⇌ a peptide | intracellular | 3.4.24.57 | MetaCyc_GH9G_611_MONOMER | -
MNXR61807_i | H2O + protein polypeptide chain ⇌ a peptide | intracellular | 3.4.24.-, 3.4.24.55, 3.4.24.76, 3.4.24.77 | MetaCyc_GH9G_759_MONOMER or MetaCyc_GH9G_1468_MONOMER | -
MNXR61783_i | oligopeptide ⇌ a peptide | intracellular | 3.4.21.83, 3.4.24.16, 3.4.24.70 | MetaCyc_GH9G_759_MONOMER or MetaCyc_GH9G_1468_MONOMER | -
MNXR61742_i | protein polypeptide chain ⇌ a peptide | intracellular | 3.4.11.15, 3.4.11.20, 3.4.11.21, 3.4.11.3, 3.4.11.6, 3.4.18.1, 3.4.21.-, 3.4.21.1, 3.4.21.10, 3.4.21.100, 3.4.21.102, 3.4.21.103, 3.4.21.106, 3.4.21.107, 3.4.21.108, 3.4.21.109, 3.4.21.112, 3.4.21.117, 3.4.21.118, 3.4.21.12, 3.4.21.19, 3.4.21.2, 3.4.21.20, 3.4.21.25, 3.4.21.26, 3.4.21.3, 3.4.21.34, 3.4.21.35, 3.4.21.36, 3.4.21.37, 3.4.21.39, 3.4.21.4, 3.4.21.48, 3.4.21.49, 3.4.21.50, 3.4.21.53, 3.4.21.57, 3.4.21.59, 3.4.21.61, 3.4.21.62, 3.4.21.63, 3.4.21.64, 3.4.21.65, 3.4.21.66, 3.4.21.67, 3.4.21.70, 3.4.21.71, 3.4.21.76, 3.4.21.78, 3.4.21.79, 3.4.21.80, 3.4.21.81, 3.4.21.82, 3.4.21.90, 3.4.21.91, 3.4.21.92, 3.4.21.93, 3.4.21.94, 3.4.21.96, 3.4.21.97, 3.4.21.99, 3.4.22.1, 3.4.22.10, 3.4.22.15, 3.4.22.16, 3.4.22.2, 3.4.22.25, 3.4.22.27, 3.4.22.3, 3.4.22.30, 3.4.22.31, 3.4.22.32, 3.4.22.33, 3.4.22.34, 3.4.22.35, 3.4.22.37, 3.4.22.38, 3.4.22.39, 3.4.22.41, 3.4.22.42, 3.4.22.43, 3.4.22.44, 3.4.22.46, 3.4.22.47, 3.4.22.48, 3.4.22.50, 3.4.22.51, 3.4.22.52, 3.4.22.6, 3.4.22.67, 3.4.22.7, 3.4.22.8, 3.4.23.1, 3.4.23.12, 3.4.23.16, 3.4.23.18, 3.4.23.19, 3.4.23.2, 3.4.23.20, 3.4.23.21, 3.4.23.22, 3.4.23.23, 3.4.23.24, 3.4.23.25, 3.4.23.26, 3.4.23.28, 3.4.23.29, 3.4.23.3, 3.4.23.30, 3.4.23.31, 3.4.23.32, 3.4.23.34, 3.4.23.40, 3.4.23.41, 3.4.23.42, 3.4.23.44, 3.4.23.47, 3.4.23.49, 3.4.23.5, 3.4.24.1, 3.4.24.11, 3.4.24.12, 3.4.24.15, 3.4.24.17, 3.4.24.18, 3.4.24.20, 3.4.24.21, 3.4.24.22, 3.4.24.23, 3.4.24.24, 3.4.24.25, 3.4.24.26, 3.4.24.27, 3.4.24.28, 3.4.24.29, 3.4.24.30, 3.4.24.31, 3.4.24.33, 3.4.24.34, 3.4.24.35, 3.4.24.36, 3.4.24.37, 3.4.24.38, 3.4.24.39, 3.4.24.40, 3.4.24.41, 3.4.24.42, 3.4.24.43, 3.4.24.44, 3.4.24.45, 3.4.24.46, 3.4.24.47, 3.4.24.48, 3.4.24.49, 3.4.24.50, 3.4.24.51, 3.4.24.52, 3.4.24.53, 3.4.24.54, 3.4.24.6, 3.4.24.60, 3.4.24.61, 3.4.24.62, 3.4.24.63, 3.4.24.65, 3.4.24.66, 3.4.24.67, 3.4.24.69, 3.4.24.72, 3.4.24.73, 3.4.24.74, 3.4.24.78, 3.4.24.81, 3.4.24.83, 3.4.24.85, 3.4.25.1, 5.3.4.1 | MetaCyc_GH9G_759_MONOMER or MetaCyc_GH9G_1468_MONOMER or MetaCyc_GH9G_982_MONOMER or MetaCyc_GH9G_328_MONOMER or MetaCyc_GH9G_1181_MONOMER | -
MNXR61786_i | H2O + a peptide with a leader sequence ⇌ a leader sequence + a peptide | intracellular | 3.4.21.89 | MetaCyc_GH9G_447_MONOMER | -
MNXR61739_i | H2O + a peptide ⇌ an L-amino acid + a peptide | intracellular | 3.4.11.1, 3.4.11.14, 3.4.11.16, 3.4.11.9, 3.4.16.5, 3.4.17.1, 3.4.17.18, 3.4.17.19 | MetaCyc_GH9G_764_MONOMER or MetaCyc_GH9G_50_MONOMER or MetaCyc_GH9G_1500_MONOMER | -
MNXR61741_i | H2O + protein polypeptide chain ⇌ an L-amino acid + a peptide | intracellular | 3.4.11.-, 3.4.11.13, 3.4.11.22, 3.4.11.23 | MetaCyc_GH9G_50_MONOMER | -
MNXR36926_i | L-proline + an L-amino acid ⇌ a dipeptide with proline at carboxy terminal + H2O | intracellular | 3.4.13.9 | MetaCyc_GH9G_946_MONOMER | -
MNXR61856_i | 2 H(+) + an N-acylated amino acid + a peptide ⇌ an N-acylated peptide + H2O | intracellular | 3.4.19.1 | MetaCyc_GH9G_49_MONOMER | -
MNXR62989_i | H(+) + NADPH + 3-oxo-docosapentaenoyl-CoA ⇌ NADP(+) + 3-hydroxy-docosapentaenoyl-CoA | intracellular | 1.1.1.100 | MetaCyc_GH9G_584_MONOMER or MetaCyc_GH9G_864_MONOMER or MetaCyc_GH9G_1229_MONOMER | -
MNXR5632_i | H(+) + oxalatosuccinate(3-) + NADPH ⇌ D-threo-isocitrate(3-) + NADP(+) | intracellular | 1.1.1.-, 1.1.1.42 | MetaCyc_GH9G_841_MONOMER | -
MNXR444_i | H2O + cis-aconitate(3-) ⇌ D-threo-isocitrate(3-) | intracellular | 4.2.1.3 | MetaCyc_GH9G_167_MONOMER or MetaCyc_GH9G_1375_MONOMER | -
RXN-14047 | citrate ⇌ D-threo-isocitrate(3-) | intracellular | - | MetaCyc_GH9G_167_MONOMER or MetaCyc_GH9G_1375_MONOMER | -
MNXR55299_i | H(+) + NADPH + 2,5-diamino-4-hydroxy-6-(5-phosphonatoribosylamino)pyrimidine(3-) ⇌ NADP(+) + 2,5-diamino-6-(5-phospho-D-ribitylamino)pyrimidin-4(3H)-one | intracellular | 1.1.1.302 | MetaCyc_GH9G_1193_MONOMER | -
MNXR9732_i: benzoyl-CoA,NADPH:oxygen oxidoreductase (3-hydroxylating) | H(+) + benzoyl-CoA + dioxygen + NADPH ⇌ 3-hydroxybenzoyl-CoA(4-) + H2O + NADP(+) | intracellular | 1.14.13.58 | - | -
MNXR20711_i | H(+) + 3-hydroxybenzoyl-CoA(4-) + dioxygen ⇌ CoA + 2,5-dihydroxybenzoate | intracellular | - | - | -
MNXR32099_i | H(+) + NADPH + precorrin-6A ⇌ NADP(+) + precorrin-6B | intracellular | 1.3.1.54 | - | -
MNXR24381_i | a (1'-hydroxy-3',5'-dioxo-2'-(3''-oxobutanoyl)cyclohexyl)-3,5-dioxohexanethioate-[PKS-acp] + NADPH ⇌ a (1',5'-dihydroxy-3'-oxo-2'-(3''-oxobutanoyl)cyclohexyl)-3,5-dioxohexanethioate-[PKS-acp] + NADP(+) | intracellular | 1.3.1.- | MetaCyc_GH9G_559_MONOMER or MetaCyc_GH9G_589_MONOMER or MetaCyc_GH9G_1007_MONOMER | -
MNXR3146_i | H(+) + (S)-2-hydroxy-2-ethyl-3-oxobutanoate + NADPH ⇌ (2R,3R)-2,3-dihydroxy-3-methylpentanoate + NADP(+) | intracellular | 1.1.1.86 | MetaCyc_GH9G_1410_MONOMER | -
MNXR62742_i | H(+) + NADPH + a 3-oxo-docosapentaenoyl [acp] ⇌ NADP(+) + 3R-hydroxy-docosapentaenoyl [acp] | intracellular | 1.1.1.100 | MetaCyc_GH9G_584_MONOMER | -
MNXR64056_i | H(+) + a cis,cis-delta7,25-3-oxo-C44:2-[acp] + NADPH ⇌ a cis,cis-delta7,25-3-hydroxyC44:2-[acp] + NADP(+) | intracellular | 1.1.1.100 | MetaCyc_GH9G_584_MONOMER or MetaCyc_GH9G_864_MONOMER or MetaCyc_GH9G_1229_MONOMER | -
MNXR64080_i | H(+) + a cis-delta5-3-oxo-C24:1-[acp] + NADPH ⇌ a cis-delta5-3-hydroxyC24:1-[acp] + NADP(+) | intracellular | 1.1.1.100 | MetaCyc_GH9G_584_MONOMER | -
MNXR23932_i | H(+) + a 3-oxo-stearoyl-[acp] + NADPH ⇌ a (R)-3-hydroxystearoyl-[acp] + NADP(+) | intracellular | 1.1.1.100 | MetaCyc_GH9G_584_MONOMER | -
MNXR64017_i | H(+) + a cis,cis-delta15,33-3-oxo-C52:2-[acp] + NADPH ⇌ a cis,cis-delta15,33-3-hydroxy C52:2-[acp] + NADP(+) | intracellular | 1.1.1.100 | MetaCyc_GH9G_584_MONOMER or MetaCyc_GH9G_864_MONOMER or MetaCyc_GH9G_1229_MONOMER | -
MNXR64024_i | H(+) + a cis,cis-delta5,23-3-oxo-C42:2-[acp] + NADPH ⇌ a cis,cis-delta5,23-3-hydroxyC42:2-[acp] + NADP(+) | intracellular | 1.1.1.100 | MetaCyc_GH9G_584_MONOMER or MetaCyc_GH9G_864_MONOMER or MetaCyc_GH9G_1229_MONOMER | -
MNXR24442_i | NADPH + a 3-oxo-behenoyl-[acp] ⇌ NADP(+) + a (R)-3-hydroxybehenoyl-[acp] | intracellular | 1.1.1.100 | MetaCyc_GH9G_584_MONOMER or MetaCyc_GH9G_864_MONOMER or MetaCyc_GH9G_1229_MONOMER | -
MNXR64091_i | H(+) + a cis,cis-delta19,31-3-oxo-C50:2-[acp] + NADPH ⇌ a cis,cis-delta19,31-3-hydroxyC50:2-[acp] + NADP(+) | intracellular | 1.1.1.100 | MetaCyc_GH9G_584_MONOMER or MetaCyc_GH9G_864_MONOMER or MetaCyc_GH9G_1229_MONOMER | -
MNXR21506_i | H(+) + a 3-oxo-glutaryl-[acp] methyl ester + NADPH ⇌ a 3R-hydroxyglutaryl-[acp] methyl ester + NADP(+) | intracellular | 1.1.1.100 | MetaCyc_GH9G_864_MONOMER or MetaCyc_GH9G_1229_MONOMER | -
MNXR21510_i | H(+) + a 3-oxo-pimelyl-[acp] methyl ester + NADPH ⇌ a 3R-hydroxypimelyl-[acp] methyl ester + NADP(+) | intracellular | 1.1.1.100 | MetaCyc_GH9G_584_MONOMER | -
MNXR64040_i | H(+) + a cis,cis-delta7,19-3-oxo-C38:2-[acp] + NADPH ⇌ a cis,cis-delta7,19-3-hydroxyC38:2-[acp] + NADP(+) | intracellular | 1.1.1.100 | MetaCyc_GH9G_584_MONOMER or MetaCyc_GH9G_864_MONOMER or MetaCyc_GH9G_1229_MONOMER | -
MNXR19616_i | H(+) + NADPH + a 3-oxoacyl-[acp] ⇌ NADP(+) + a (3R)-3-hydroxyacyl-[acyl-carrier protein] | intracellular | 1.1.1.100 | MetaCyc_GH9G_584_MONOMER or MetaCyc_GH9G_864_MONOMER or MetaCyc_GH9G_1229_MONOMER | -
MNXR64074_i | H(+) + a cis,cis-delta21,39-3-oxo-C58:2-[acp] + NADPH ⇌ a cis,cis-delta21,39-3-hydroxyC58:2-[acp] + NADP(+) | intracellular | 1.1.1.100 | MetaCyc_GH9G_584_MONOMER or MetaCyc_GH9G_864_MONOMER or MetaCyc_GH9G_1229_MONOMER | -
MNXR64085_i | H(+) + a cis,cis-delta11,29-3-oxo-C48:2-[acp] + NADPH ⇌ a cis,cis-delta11,29-3-hydroxy C48:2-[acp] + NADP(+) | intracellular | 1.1.1.100 | MetaCyc_GH9G_584_MONOMER or MetaCyc_GH9G_864_MONOMER or MetaCyc_GH9G_1229_MONOMER | -
MNXR23888_i | H(+) + a 3-oxo-petroslinoyl-[acp] + NADPH ⇌ a (R)-3-hydroxypetroselinoyl-[acp] + NADP(+) | intracellular | 1.1.1.100 | MetaCyc_GH9G_584_MONOMER | -
MNXR64039_i | H(+) + a cis-delta13-3-oxo-C32:1-[acp] + NADPH ⇌ a cis-delta13-3-hydroxyC32:1-[acp] + NADP(+) | intracellular | 1.1.1.100 | MetaCyc_GH9G_584_MONOMER | -
MNXR20965_i | H(+) + a 3-oxo-cis-Δ7-tetradecenoyl-[acp] + NADPH ⇌ a 3R-hydroxy cis Δ7-tetradecenoyl-[acp] + NADP(+) | intracellular | 1.1.1.100 | MetaCyc_GH9G_584_MONOMER or MetaCyc_GH9G_864_MONOMER or MetaCyc_GH9G_1229_MONOMER | -
MNXR64051_i | H(+) + a cis-delta15-3-oxo-C34:1-[acp] + NADPH ⇌ a cis-delta15-3-hydroxyC34:1-[acp] + NADP(+) | intracellular | 1.1.1.100 | MetaCyc_GH9G_584_MONOMER | -
MNXR23892_i | H(+) + a 3-oxo-cis-vaccenoyl-[acp] + NADPH ⇌ a (R)-3-hydroxy-cis-vaccenoyl-[acp] + NADP(+) | intracellular | 1.1.1.100 | MetaCyc_GH9G_584_MONOMER | -
MNXR64059_i | H(+) + a cis,cis-delta19,37-3-oxo-C56:2-[acp] + NADPH ⇌ a cis,cis-delta19,37-3-hydroxy-C56:2-[acp] + NADP(+) | intracellular | 1.1.1.100 | MetaCyc_GH9G_584_MONOMER or MetaCyc_GH9G_864_MONOMER or MetaCyc_GH9G_1229_MONOMER | -
MNXR64031_i | H(+) + a cis,cis-delta13,25-3-oxo-C44:2-[acp] + NADPH ⇌ a cis,cis-delta13,25-3-hydroxyC44:2-[acp] + NADP(+) | intracellular | 1.1.1.100 | MetaCyc_GH9G_584_MONOMER or MetaCyc_GH9G_864_MONOMER or MetaCyc_GH9G_1229_MONOMER | -
MNXR64065_i | H(+) + a cis,cis-delta15,27-3-oxo-C46:2-[acp] + NADPH ⇌ a cis,cis-delta15,27-3-hydroxyC46:2-[acp] + NADP(+) | intracellular | 1.1.1.100 | MetaCyc_GH9G_584_MONOMER or MetaCyc_GH9G_864_MONOMER or MetaCyc_GH9G_1229_MONOMER | -
MNXR64012_i | H(+) + a cis-delta19-3-oxo-C38:1-[acp] + NADPH ⇌ a cis-delta19-3-hydroxyC38:1-[acp] + NADP(+) | intracellular | 1.1.1.100 | MetaCyc_GH9G_584_MONOMER | -
MNXR64043_i | H(+) + a cis-delta21-3-oxo-C40:1-[acp] + NADPH ⇌ a cis-delta21-3-hydroxyC40:1-[acp] + NADP(+) | intracellular | 1.1.1.100 | MetaCyc_GH9G_584_MONOMER | -